Biosynthesis of ansamycins in Brachyspira murdochii (strain ATCC 51284 / DSM 12563 / 56-150)
Subsystem of Path2Models BMID000000140436, a genome-scale metabolic model of Brachyspira murdochii (strain ATCC 51284 / DSM 12563 / 56-150). It holds 1 reaction and 2 genes.
The model assigns no subsystems; reactions are grouped by the KEGG pathway of their KEGG reaction, so a group may be only a fragment of its pathway. Arrows are two-way because the pipeline did not curate directions.

reaction | equation | compartment | EC | gene rule | PMID
sedoheptulose-7-phosphate:D-glyceraldehyde-3-phosphate glycolaldehydetransferase | sedoheptulose 7-phosphate(2-) + 1-deoxy-1-imino-D-erythrose 4-phosphate <-> 3-amino-3-deoxy-D-fructose 6-phosphate + D-ribose 5-phosphate | intracellular | 2.2.1.-, 2.2.1.1 | Bmur_0244 or Bmur_0245 | -